AGORA2 Streptococcus pneumoniae GA47751: Pyruvate metabolism
Organism: Streptococcus pneumoniae GA47751
15 reactions and 18 genes.

1. acetaldehyde dehydrogenase (acetylating) (ACALD), EC 1.2.1.10
   Acetaldehyde + CoA + NAD+ <-> Acetyl-CoA + H+ + NADH  (cytosol)
   Genes: SPAR104_RS13255

2. Acetyl-CoA:carbon-dioxide ligase (ADP-forming) (ACCOACL), EC 6.4.1.2
   Acetyl-CoA + Carboxybiotin-carboxyl-carrier protein -> Holocarboxylase (biotin covalent bound to Lys residue of apoC) + Malonyl-CoA  (cytosol)
   Genes: SPAR104_RS05010 and SPAR104_RS05015

3. phosphotransacetylase (PTAr), EC 2.3.1.8
   Acetyl-CoA + phosphate <-> Acetyl phosphate + CoA  (cytosol)
   Genes: SPAR104_RS08810

4. acetate kinase (ACKr), EC 2.7.2.1
   Acetate + ATP <-> Acetyl phosphate + ADP  (cytosol)
   Genes: SPAR104_RS13340

5. alcohol dehydrogenase (glycerol) (ALCD19), EC 1.1.1.1
   D-Glyceraldehyde + H+ + NADH <-> Glycerol + NAD+  (cytosol)
   Genes: SPAR104_RS13255 or SPAR104_RS04345 or SPAR104_RS12240

6. Lactaldehyde Dehydrogenase (LCADi), EC 1.2.1.22
   H2O + (S)-lactaldehyde + NAD+ -> 2 H+ + L-lactate + NADH  (cytosol)
   Genes: SPAR104_RS14035

7. L-Lactate dehydrogenase, irreversible (L_LACD)
   2 Ferricytochrome c + L-lactate -> 2 Ferrocytochrome C + 2 H+ + Pyruvate  (cytosol)
   Genes: SPAR104_RS09295

8. pyruvate formate lyase (PFL), EC 2.3.1.54
   CoA + Pyruvate -> Acetyl-CoA + Formate  (cytosol)
   Genes: (SPAR104_RS04185 or SPAR104_RS05175) or (SPAR104_RS04155 or SPAR104_RS12980)

9. pyruvate oxidase (PYROX), EC 1.2.3.3
   H+ + O2 + phosphate + Pyruvate -> Acetyl phosphate + CO2 + Hydrogen peroxide  (cytosol)
   Genes: SPAR104_RS06300

10. L-Lactate dehydrogenase (ubiquinone) (L_LACD2), EC 1.1.2.3
   L-lactate + Ubiquinone-8 -> Pyruvate + Ubiquinol-8  (cytosol)
   Genes: SPAR104_RS09295

11. L-Lactate dehydrogenase (menaquinone) (L_LACD3), EC 1.1.2.3
   L-lactate + Menaquinone 8 -> Menaquinol 8 + Pyruvate  (cytosol)
   Genes: SPAR104_RS09295

12. phosphoenolpyruvate carboxylase, reversible (PPCr), EC 4.1.1.31
   H+ + Oxaloacetate + phosphate <-> CO2 + H2O + Phosphoenolpyruvate  (cytosol)
   Genes: SPAR104_RS08640

13. Dihydroxyacetone phosphotransferase (DHAPT), EC 2.7.1.121
   glycerone + Phosphoenolpyruvate -> Dihydroxyacetone phosphate + Pyruvate  (cytosol)
   Genes: SPAR104_RS09100 or SPAR104_RS09100

14. Hydroxyacylglutathione Hydrolase (GLYOX), EC 3.1.2.6
   H2O + (R)-S-lactoylglutathionate(1-) -> Reduced glutathione + H+ + D-lactate  (cytosol)
   Genes: SPAR104_RS11265

15. Lactoylglutathione Lyase (LGTHL), EC 4.4.1.5
   Reduced glutathione + methylglyoxal -> (R)-S-lactoylglutathionate(1-)  (cytosol)
   Genes: SPAR104_RS08080